# Cardiolipin Biosynthesis CL(i-15:0/i-17:0/i-17:0/i-18:0) (PW550145)

Organism: Mus musculus
Category: Metabolic
Propagated by homology from PW478076

## Summary
Cardiolipin (CL) is an important component of the inner mitochondrial membrane where it constitutes about 20% of the total lipid composition. It is essential for the optimal function of numerous enzymes that are involved in mitochondrial energy metabolism (Wikipedia). Cardiolipin biosynthesis occurs mainly in the mitochondria, but there also exists an alternative synthesis route for CDP-diacylglycerol that takes place in the endoplasmic reticulum. This second route may supplement this pathway. All membrane-localized enzymes are coloured dark green in the image. First, dihydroxyacetone phosphate (or glycerone phosphate) from glycolysis is used by the cytosolic enzyme glycerol-3-phosphate dehydrogenase [NAD(+)] to synthesize sn-glycerol 3-phosphate. Second, the mitochondrial outer membrane enzyme glycerol-3-phosphate acyltransferase esterifies an acyl-group to the sn-1 position of sn-glycerol 3-phosphate to form 1-acyl-sn-glycerol 3-phosphate (lysophosphatidic acid or LPA). Third, the enzyme 1-acyl-sn-glycerol-3-phosphate acyltransferase converts LPA into phosphatidic acid (PA or 1,2-diacyl-sn-glycerol 3-phosphate) by esterifying an acyl-group to the sn-2 position of the glycerol backbone. PA is then transferred to the inner mitochondrial membrane to continue cardiolipin synthesis. Fourth, magnesium-dependent phosphatidate cytidylyltransferase catalyzes the conversion of PA into CDP-diacylglycerol. Fifth, CDP-diacylglycerol--glycerol-3-phosphate 3-phosphatidyltransferase synthesizes phosphatidylglycerophosphate (PGP). Sixth, phosphatidylglycerophosphatase and protein-tyrosine phosphatase dephosphorylates PGP to form phosphatidylglycerol (PG). Last, cardiolipin synthase catalyzes the synthesis of cardiolipin by transferring a phosphatidyl group from a second CDP-diacylglycerol to PG. It requires a divalent metal cation cofactor.

## Reactions among these elements
1. Dihydroxyacetone phosphate + NADH => Glycerol 3-phosphate + NAD; catalysed by Glycerol-3-phosphate dehydrogenase [NAD(+)], cytoplasmic (Gpd1)
2. Isopentadecanoyl-CoA + Glycerol 3-phosphate => Coenzyme A + LysoPA(i-15:0/0:0); catalysed by Glycerol-3-phosphate acyltransferase

## Proteins
Glycerol-3-phosphate dehydrogenase [NAD(+)], cytoplasmic (Gpd1, P13707); Glycerol-3-phosphate dehydrogenase [NAD(+)], cytoplasmic (Gpd1, Q5DTS5); 1-Acyl-sn-glycerol-3-phosphate acyltransferase epsilon (Agpat5, Q9D1E8); 1-acyl-sn-glycerol-3-phosphate acyltransferase epsilon (Agpat5, Q8CGN6); Phosphatidate cytidylyltransferase 2 (Cds2, Q99L43); Phosphatidate cytidylyltransferase 2 (Cds2, Q6NSU1); CDP-diacylglycerol--glycerol-3-phosphate 3-phosphatidyltransferase, mitochondrial (Pgs1, Q8BHF7); CDP-diacylglycerol--glycerol-3-phosphate 3-phosphatidyltransferase, mitochondrial (Pgs1, Q8R4R7); Phosphatidylglycerophosphatase and protein-tyrosine phosphatase 1 (Ptpmt1, Q66GT5); Phosphatidylglycerophosphatase and protein-tyrosine phosphatase 1 (Ptpmt1, Q9D622); Glycerol-3-phosphate acyltransferase; Cardiolipin synthase

## Genes in the diagram
Gpam, Crls1

## Metabolites
CDP-DG(i-15:0/i-17:0); CDP-DG(i-17:0/i-18:0); Coenzyme A; Cytidine monophosphate; Cytidine triphosphate; Dihydroxyacetone phosphate; Glycerol 3-phosphate; Hydrogen Ion; Isoheptadecanoyl-CoA; Isopentadecanoyl-CoA; LysoPA(i-15:0/0:0); NAD; NADH; PA(i-15:0/i-17:0); PG(16:0/16:0); Phosphate; Pyrophosphate; Water